One subsystem of AM_model (Metcalf-Lab/GBScolonization2022), a genome-scale metabolic model of an organism or community that the file does not name: 15 reactions and 12 genes.
The model file names no subsystems; reactions are grouped by the subsystem or pathway that their identifiers have in BiGG, VMH, KEGG or MetaCyc, so a group may be only a fragment of its pathway.

1. Homoserine O trans acetylase, EC 2.3.1.31
   Acetyl-CoA + L-Homoserine <-> Coenzyme A + O Acetyl L homoserine  (cytosol)
   Genes: WP_012420575.1 or WP_012421037.1

2. O acetylhomoserine  thiol  lyase, EC 2.5.1.49
   Hydrogen sulfide + O Acetyl L homoserine -> Acetate + H+ + L-Homocysteine  (cytosol)
   Genes: WP_012421037.1 or WP_204223476.1

3. Adenosylhomocysteinase, EC 3.3.1.1
   S-Adenosyl-L-homocysteine + H2O <-> Adenosine + L-Homocysteine  (cytosol)
   Genes: WP_012419866.1 or WP_012420110.1

4. Methionine synthase, EC 2.1.1.13
   5-Methyltetrahydrofolate + L-Homocysteine -> H+ + L-Methionine + 5,6,7,8-Tetrahydrofolate  (cytosol)
   Genes: WP_012420988.1

5. Methionine adenosyltransferase, EC 2.5.1.6
   ATP + H2O + L-Methionine -> S-Adenosyl-L-methionine + Phosphate + Diphosphate  (cytosol)
   Genes: WP_012420109.1

6. Cytosine 5 methyltransferase, EC 2.1.1.37
   S-Adenosyl-L-methionine + Cytosine <-> S-Adenosyl-L-homocysteine + H+ + 5-Methylcytosine  (cytosol)

7. Methionine oxidation (spontaneous)
   Hydrogen peroxide + L-Methionine -> H2O + L-Methionine Sulfoxide  (cytosol)
   Genes: none (spontaneous)

8. L-methionine-S-oxide reductase, EC 1.8.4.14
   L-Methionine Sulfoxide + Reduced thioredoxin -> H2O + L-Methionine + Oxidized thioredoxin  (cytosol)
   Genes: WP_012419743.1 or WP_012419953.1

9. Methionine oxidation 2 (spontaneous)
   Hydrogen peroxide + L-Methionine -> H2O + L-methionine-R-sulfoxide  (cytosol)
   Genes: none (spontaneous)

10. L-methionine-R-sulfoxide reductase, EC 1.8.4.14
   L-methionine-R-sulfoxide + Reduced thioredoxin -> H2O + L-Methionine + Oxidized thioredoxin  (cytosol)
   Genes: WP_012419743.1 or WP_012419953.1 or WP_232053426.1

11. METS, EC 2.1.1.13
   5-Methyltetrahydrofolate + L-Homocysteine -> L-Methionine + 5,6,7,8-Tetrahydrofolate  (cytosol)
   Genes: WP_012420988.1

12. Homoserine O-succinyltransferase, EC 2.3.1.46
   L-Homoserine + Succinyl-CoA -> Coenzyme A + O-Succinyl-L-homoserine  (cytosol)

13. O-succinylhomoserine lyase (L-cysteine), EC 2.5.1.48
   L-Cysteine + O-Succinyl-L-homoserine -> L-Cystathionine + H+ + Succinate  (cytosol)
   Genes: WP_012421037.1

14. Cystathionine b-lyase, EC 4.4.1.8
   L-Cystathionine + H2O -> L-Homocysteine + Ammonium + Pyruvate  (cytosol)
   Genes: WP_012420830.1 or WP_012421037.1 or WP_012421125.1

15. O-succinylhomoserine lyase (H2S), EC 2.5.1.48
   Hydrogen sulfide + O-Succinyl-L-homoserine -> H+ + L-Homocysteine + Succinate  (cytosol)
   Genes: WP_012421037.1

Subsystem: Methionine Metabolism